Microbial metabolism in diverse environments - Delftia tsuruhatensis (part 3 of 3)
KEGG pathway dts01120
Organism: Delftia tsuruhatensis (Prokaryotes > Bacteria > Betaproteobacteria > Delftia)
Genes are placed on KEGG's reference pathway by orthology. The organism may not use every step.

Further reactions
- myo-Inositol <=> 2,4,6/3,5-Pentahydroxycyclohexanone. myo-Inositol + NAD+ <=> 2,4,6/3,5-Pentahydroxycyclohexanone + NADH + H+ (R01183, EC 1.1.1.18). Catalysed by myo-inositol 2-dehydrogenase / D-chiro-inositol 1-dehydrogenase: BI380_08660.
- 2,4,6/3,5-Pentahydroxycyclohexanone <=> 3D-3,5/4-Trihydroxycyclohexane-1,2-dione. 2,4,6/3,5-Pentahydroxycyclohexanone <=> 3D-3,5/4-Trihydroxycyclohexane-1,2-dione + H2O (R02782, EC 4.2.1.44). Catalysed by inosose dehydratase: BI380_08625, BI380_08665.
- 3D-3,5/4-Trihydroxycyclohexane-1,2-dione <=> 5-Deoxy-D-glucuronate. 3D-3,5/4-Trihydroxycyclohexane-1,2-dione + H2O <=> 5-Deoxy-D-glucuronate (R08603, EC 3.7.1.22). Catalysed by 3D-(3,5/4)-trihydroxycyclohexane-1,2-dione acylhydrolase (decyclizing): BI380_08630.
- 5-Deoxy-D-glucuronate <=> 2-Deoxy-5-keto-D-gluconic acid (R08503, EC 5.3.1.30). Catalysed by 5-deoxy-glucuronate isomerase: BI380_19775.
- 2-Deoxy-5-keto-D-gluconic acid <=> 2-Deoxy-5-keto-D-gluconic acid 6-phosphate. 2-Deoxy-5-keto-D-gluconic acid + ATP <=> 2-Deoxy-5-keto-D-gluconic acid 6-phosphate + ADP (R05661, EC 2.7.1.92). Catalysed by 5-dehydro-2-deoxygluconokinase: BI380_19770.
- Pyridoxamine <=> Pyridoxal. Pyridoxamine + H2O + Oxygen <=> Pyridoxal + Ammonia + Hydrogen peroxide (R01710, EC 1.4.3.5). Catalysed by pyridoxamine 5'-phosphate oxidase: BI380_05730.
- Pyridoxine <=> Pyridoxal. Pyridoxine + Oxygen <=> Pyridoxal + Hydrogen peroxide (R01711, EC 1.4.3.5). Catalysed by pyridoxamine 5'-phosphate oxidase: BI380_05730.
- L-Homoserine <=> O-Phospho-L-homoserine. ATP + L-Homoserine <=> ADP + O-Phospho-L-homoserine (R01771, EC 2.7.1.39). Catalysed by homoserine kinase type II: BI380_28560.
- O-Phospho-L-homoserine <=> L-Threonine. O-Phospho-L-homoserine + H2O <=> L-Threonine + Orthophosphate (R01466, EC 4.2.3.1). Catalysed by threonine synthase: BI380_29180.
- L-Threonine <=> Glycine. L-Threonine <=> Glycine + Acetaldehyde (R00751, EC 4.1.2.48). Catalysed by threonine aldolase: BI380_26380.
- L-Homoserine <=> L-Aspartate 4-semialdehyde. L-Homoserine + NAD+ <=> L-Aspartate 4-semialdehyde + NADH + H+ (R01773, EC 1.1.1.3). Catalysed by homoserine dehydrogenase: BI380_29175.
- L-Homoserine <=> L-Aspartate 4-semialdehyde. L-Homoserine + NADP+ <=> L-Aspartate 4-semialdehyde + NADPH + H+ (R01775, EC 1.1.1.3). Catalysed by homoserine dehydrogenase: BI380_29175.
- L-Homoserine <=> O-Succinyl-L-homoserine. Succinyl-CoA + L-Homoserine <=> CoA + O-Succinyl-L-homoserine (R01777, EC 2.3.1.46). Catalysed by homoserine O-acetyltransferase/O-succinyltransferase: BI380_21725.
- (S)-Lactaldehyde <=> (S)-Lactate. (S)-Lactaldehyde + NAD+ + H2O <=> (S)-Lactate + NADH + H+ (R01446, EC 1.2.1.22). Catalysed by lactaldehyde dehydrogenase / glycolaldehyde dehydrogenase: BI380_23350.
- L-Rhamnonate <=> 2-Dehydro-3-deoxy-L-rhamnonate. L-Rhamnonate <=> 2-Dehydro-3-deoxy-L-rhamnonate + H2O (R03774, EC 4.2.1.90). Catalysed by L-rhamnonate dehydratase: BI380_23340.
- 2,4-Diketo-3-deoxy-L-fuconate <=> (S)-Lactate. 2,4-Diketo-3-deoxy-L-fuconate + H2O <=> (S)-Lactate + Pyruvate (R10691, EC 3.7.1.26). Catalysed by 2,4-didehydro-3-deoxy-L-rhamnonate hydrolase: BI380_12640, BI380_14420.
- epsilon-Caprolactone <=> 6-Hydroxyhexanoic acid. epsilon-Caprolactone + H2O <=> 6-Hydroxyhexanoic acid (R03751, EC 3.1.1.17). Catalysed by gluconolactonase: BI380_07125, BI380_12830.
- 4-Hydroxyphenylacetate <=> 3,4-Dihydroxyphenylacetate. 4-Hydroxyphenylacetate + Oxygen + NADH + H+ <=> 3,4-Dihydroxyphenylacetate + NAD+ + H2O (R02698, EC 1.14.14.9). Catalysed by 4-hydroxyphenylacetate 3-monooxygenase: BI380_08205.
- N-Succinyl-LL-2,6-diaminoheptanedioate <=> LL-2,6-Diaminoheptanedioate. N-Succinyl-LL-2,6-diaminoheptanedioate + H2O <=> Succinate + LL-2,6-Diaminoheptanedioate (R02734, EC 3.5.1.18). Catalysed by succinyl-diaminopimelate desuccinylase: BI380_04315.
- LL-2,6-Diaminoheptanedioate <=> meso-2,6-Diaminoheptanedioate (R02735, EC 5.1.1.7). Catalysed by diaminopimelate epimerase: BI380_17165.
- meso-2,6-Diaminoheptanedioate <=> L-Lysine. meso-2,6-Diaminoheptanedioate <=> L-Lysine + CO2 (R00451, EC 4.1.1.20). Catalysed by diaminopimelate decarboxylase: BI380_15565.
- Vanillate <=> 3,4-Dihydroxybenzoate. Vanillate + Oxygen + NADH + H+ <=> 3,4-Dihydroxybenzoate + NAD+ + H2O + Formaldehyde (R05274, EC 1.14.13.82). Catalysed by vanillate monooxygenase: BI380_17925; vanillate monooxygenase ferredoxin subunit: BI380_17905.
- D-Fructose <=> D-Fructose 1-phosphate. Protein N(pi)-phospho-L-histidine + D-Fructose <=> Protein histidine + D-Fructose 1-phosphate (R03232, EC 2.7.1.202). Catalysed by fructose PTS system EIIBC or EIIC component: BI380_09950.
- 2-Carboxy-2,5-dihydro-5-oxofuran-2-acetate <=> 3-Carboxy-cis,cis-muconate (R03307, EC 5.5.1.2). Catalysed by 3-carboxy-cis,cis-muconate cycloisomerase: BI380_17240, BI380_20140.
- 2-Carboxy-2,5-dihydro-5-oxofuran-2-acetate <=> 2-Oxo-2,3-dihydrofuran-5-acetate. 2-Carboxy-2,5-dihydro-5-oxofuran-2-acetate <=> 2-Oxo-2,3-dihydrofuran-5-acetate + CO2 (R03470, EC 4.1.1.44). Catalysed by 4-carboxymuconolactone decarboxylase: BI380_07830, BI380_11425, BI380_20145.
- D-Allose 6-phosphate <=> D-Allulose 6-phosphate (R09030, EC 5.3.1.6). Catalysed by ribose 5-phosphate isomerase B: BI380_00810.
- 3-Hydroxy-3-(4-methylpent-3-en-1-yl)glutaryl-CoA <=> 7-Methyl-3-oxo-6-octenoyl-CoA. 3-Hydroxy-3-(4-methylpent-3-en-1-yl)glutaryl-CoA <=> 7-Methyl-3-oxo-6-octenoyl-CoA + Acetate (R08090, EC 4.1.3.4). Catalysed by hydroxymethylglutaryl-CoA lyase: BI380_01665, BI380_08470, BI380_09075, BI380_25115.
- 7-Methyl-3-oxo-6-octenoyl-CoA <=> 5-Methylhex-4-enoyl-CoA + Acetyl-CoA. 7-Methyl-3-oxo-6-octenoyl-CoA + CoA <=> 5-Methylhex-4-enoyl-CoA + Acetyl-CoA (R08091, EC 2.3.1.16). Catalysed by acetyl-CoA acyltransferase: BI380_13585, BI380_17985, BI380_21255.
- (2E)-5-Methylhexa-2,4-dienoyl-CoA <=> 3-Hydroxy-5-methylhex-4-enoyl-CoA. (2E)-5-Methylhexa-2,4-dienoyl-CoA + H2O <=> 3-Hydroxy-5-methylhex-4-enoyl-CoA (R08093, EC 4.2.1.17). Catalysed by enoyl-CoA hydratase: BI380_16785.
- 5-Methyl-3-oxo-4-hexenoyl-CoA <=> 3-Methylcrotonyl-CoA. 5-Methyl-3-oxo-4-hexenoyl-CoA + CoA <=> 3-Methylcrotonyl-CoA + Acetyl-CoA (R08095, EC 2.3.1.16). Catalysed by acetyl-CoA acyltransferase: BI380_13585, BI380_17985, BI380_21255.
- 4-Hydroxyphenylglyoxylate <=> 4-Hydroxybenzaldehyde. 4-Hydroxyphenylglyoxylate <=> 4-Hydroxybenzaldehyde + CO2 (R02672, EC 4.1.1.7). Catalysed by benzoylformate decarboxylase: BI380_16645.
- Chloranil <=> Tetrachlorohydroquinone. Tetrachlorohydroquinone + NAD+ <=> Chloranil + NADH + H+ (R11585, EC 1.1.1.404). Catalysed by tetrachlorobenzoquinone reductase: BI380_19870.
- O-Phospho-L-serine <=> 3-Phosphonooxypyruvate. O-Phospho-L-serine + 2-Oxoglutarate <=> 3-Phosphonooxypyruvate + L-Glutamate (R04173, EC 2.6.1.52). Catalysed by phosphoserine aminotransferase: BI380_32385.
- 2,3,4,5-Tetrahydrodipicolinate <=> (2S,4S)-4-Hydroxy-2,3,4,5-tetrahydrodipicolinate. 2,3,4,5-Tetrahydrodipicolinate + NAD+ + H2O <=> (2S,4S)-4-Hydroxy-2,3,4,5-tetrahydrodipicolinate + NADH + H+ (R04198, EC 1.17.1.8). Catalysed by 4-hydroxy-tetrahydrodipicolinate reductase: BI380_21545.
- 2,3,4,5-Tetrahydrodipicolinate <=> (2S,4S)-4-Hydroxy-2,3,4,5-tetrahydrodipicolinate. 2,3,4,5-Tetrahydrodipicolinate + NADP+ + H2O <=> (2S,4S)-4-Hydroxy-2,3,4,5-tetrahydrodipicolinate + NADPH + H+ (R04199, EC 1.17.1.8). Catalysed by 4-hydroxy-tetrahydrodipicolinate reductase: BI380_21545.
- 3-Chloro-cis,cis-muconate <=> Protoanemonin. 3-Chloro-cis,cis-muconate <=> Protoanemonin + Hydrochloric acid + CO2 (R05390, EC 5.5.1.1). Catalysed by muconate cycloisomerase: BI380_15300.
- Protoanemonin <=> cis-Acetylacrylate. Protoanemonin + H2O <=> cis-Acetylacrylate (R05510, EC 3.1.1.45). Catalysed by carboxymethylenebutenolidase: BI380_15700, BI380_23810, BI380_28575.
- 2-Hydroxy-2-hydropyrone-4,6-dicarboxylate <=> 2-Pyrone-4,6-dicarboxylate. 2-Hydroxy-2-hydropyrone-4,6-dicarboxylate + NAD+ <=> 2-Pyrone-4,6-dicarboxylate + NADH + H+ (R04278, EC 1.1.1.312). Catalysed by 2-hydroxy-4-carboxymuconate semialdehyde hemiacetal dehydrogenase: BI380_01400.
- 2-Pyrone-4,6-dicarboxylate <=> (1E)-4-Oxobut-1-ene-1,2,4-tricarboxylate. 2-Pyrone-4,6-dicarboxylate + H2O <=> (1E)-4-Oxobut-1-ene-1,2,4-tricarboxylate (R04277, EC 3.1.1.57). Catalysed by 2-pyrone-4,6-dicarboxylate lactonase: BI380_01385, BI380_07820.
- 2-Hydroxy-2-hydropyrone-4,6-dicarboxylate <=> 2-Pyrone-4,6-dicarboxylate. 2-Hydroxy-2-hydropyrone-4,6-dicarboxylate + NADP+ <=> 2-Pyrone-4,6-dicarboxylate + NADPH + H+ (R04279, EC 1.1.1.312). Catalysed by 2-hydroxy-4-carboxymuconate semialdehyde hemiacetal dehydrogenase: BI380_01400.
- 2,3,4,5-Tetrahydrodipicolinate <=> N-Succinyl-2-L-amino-6-oxoheptanedioate. Succinyl-CoA + 2,3,4,5-Tetrahydrodipicolinate + H2O <=> CoA + N-Succinyl-2-L-amino-6-oxoheptanedioate (R04365, EC 2.3.1.117). Catalysed by 2,3,4,5-tetrahydropyridine-2,6-dicarboxylate N-succinyltransferase: BI380_04325.
- N-Succinyl-LL-2,6-diaminoheptanedioate <=> N-Succinyl-2-L-amino-6-oxoheptanedioate. N-Succinyl-LL-2,6-diaminoheptanedioate + 2-Oxoglutarate <=> N-Succinyl-2-L-amino-6-oxoheptanedioate + L-Glutamate (R04475, EC 2.6.1.17). Catalysed by acetylornithine/N-succinyldiaminopimelate aminotransferase: BI380_04690, BI380_13330; N-succinyldiaminopimelate aminotransferase: BI380_04330.
- 4-Carboxy-4-hydroxy-2-oxoadipate <=> (1E,3E)-4-Hydroxybuta-1,3-diene-1,2,4-tricarboxylate. 4-Carboxy-4-hydroxy-2-oxoadipate <=> (1E)-4-Oxobut-1-ene-1,2,4-tricarboxylate + H2O (R04478, EC 4.2.1.83). Catalysed by 4-oxalmesaconate hydratase: BI380_01375.
- (1E,3E)-4-Hydroxybuta-1,3-diene-1,2,4-tricarboxylate <=> (1E)-4-Oxobut-1-ene-1,2,4-tricarboxylate. (1E)-4-Oxobut-1-ene-1,2,4-tricarboxylate <=> (1E,3E)-4-Hydroxybuta-1,3-diene-1,2,4-tricarboxylate (R07839, EC 5.3.2.8). Catalysed by 4-oxalomesaconate tautomerase: BI380_01365.
- cis-4-Carboxymethylenebut-2-en-4-olide <=> 2-Maleylacetate. cis-4-Carboxymethylenebut-2-en-4-olide + H2O <=> 2-Maleylacetate (R03893, EC 3.1.1.45). Catalysed by carboxymethylenebutenolidase: BI380_15700, BI380_23810, BI380_28575.
- 1,2-Dichloroethane <=> 2-Chloroethanol. 1,2-Dichloroethane + H2O <=> 2-Chloroethanol + Hydrochloric acid (R05284, EC 3.8.1.5). Catalysed by haloalkane dehalogenase: BI380_31885.
- Chloroacetaldehyde <=> Chloroacetic acid. Chloroacetaldehyde + NAD+ + H2O <=> Chloroacetic acid + NADH + H+ (R05286, EC 1.2.1.3). Catalysed by aldehyde dehydrogenase (NAD+): BI380_23560, BI380_30470, BI380_31260.
- Chloroacetic acid <=> Glycolate. Chloroacetic acid + H2O <=> Glycolate + Hydrochloric acid (R05287, EC 3.8.1.2, 3.8.1.3). Catalysed by 2-haloacid dehalogenase: BI380_19850; haloacetate dehalogenase: BI380_07180.
- 4-Methylmuconolactone <=> 3-Methyl-cis,cis-hexadienedioate (R05300, EC 5.5.1.1). Catalysed by muconate cycloisomerase: BI380_15300.
- trans-1,3-Dichloropropene <=> trans-3-Chloro-2-propene-1-ol. trans-1,3-Dichloropropene + H2O <=> trans-3-Chloro-2-propene-1-ol + Hydrochloric acid (R05367, EC 3.8.1.5). Catalysed by haloalkane dehalogenase: BI380_31885.
- trans-3-Chloro-2-propene-1-ol <=> trans-3-Chloroallyl aldehyde. trans-3-Chloro-2-propene-1-ol + NAD+ <=> trans-3-Chloroallyl aldehyde + NADH + H+ (R05233, EC 1.1.1.1). Catalysed by alcohol dehydrogenase, propanol-preferring: BI380_09110.
- trans-3-Chloroallyl aldehyde <=> trans-3-Chloroacrylic acid. trans-3-Chloroallyl aldehyde + H2O <=> trans-3-Chloroacrylic acid + 2 H+ (R05237, EC 1.2.1.3). Catalysed by aldehyde dehydrogenase (NAD+): BI380_23560, BI380_30470, BI380_31260.
- cis-1,3-Dichloropropene <=> cis-3-Chloro-2-propene-1-ol. cis-1,3-Dichloropropene + H2O <=> cis-3-Chloro-2-propene-1-ol + Hydrochloric acid (R05368, EC 3.8.1.5). Catalysed by haloalkane dehalogenase: BI380_31885.
- cis-3-Chloro-2-propene-1-ol <=> cis-3-Chloroallyl aldehyde. cis-3-Chloro-2-propene-1-ol + NAD+ <=> cis-3-Chloroallyl aldehyde + NADH + H+ (R05234, EC 1.1.1.1). Catalysed by alcohol dehydrogenase, propanol-preferring: BI380_09110.
- cis-3-Chloroallyl aldehyde <=> cis-3-Chloroacrylic acid. cis-3-Chloroallyl aldehyde + H2O <=> cis-3-Chloroacrylic acid + 2 H+ (R05238, EC 1.2.1.3). Catalysed by aldehyde dehydrogenase (NAD+): BI380_23560, BI380_30470, BI380_31260.
- 1,3,4,6-Tetrachloro-1,4-cyclohexadiene <=> 2,4,5-Trichloro-2,5-cyclohexadiene-1-ol. 1,3,4,6-Tetrachloro-1,4-cyclohexadiene + H2O <=> 2,4,5-Trichloro-2,5-cyclohexadiene-1-ol + Hydrochloric acid (R05369, EC 3.8.1.5). Catalysed by haloalkane dehalogenase: BI380_31885.
- 2,4,5-Trichloro-2,5-cyclohexadiene-1-ol <=> 2,5-Dichloro-2,5-cyclohexadiene-1,4-diol. 2,4,5-Trichloro-2,5-cyclohexadiene-1-ol + H2O <=> 2,5-Dichloro-2,5-cyclohexadiene-1,4-diol + Hydrochloric acid (R05370, EC 3.8.1.5). Catalysed by haloalkane dehalogenase: BI380_31885.
- Phenylacetaldehyde <=> Phenylacetic acid. Phenylacetaldehyde + NAD+ + H2O <=> Phenylacetic acid + NADH + H+ (R02536, EC 1.2.1.39). Catalysed by phenylacetaldehyde dehydrogenase: BI380_02435.
- Benzoylacetyl-CoA <=> Benzoyl-CoA. Benzoylacetyl-CoA + CoA <=> Benzoyl-CoA + Acetyl-CoA (R05506, EC 2.3.1.16). Catalysed by acetyl-CoA acyltransferase: BI380_13585, BI380_17985, BI380_21255.
- 3-(3-Hydroxyphenyl)propanoic acid <=> 3-(2,3-Dihydroxyphenyl)propanoate. 3-(3-Hydroxyphenyl)propanoic acid + Oxygen + NADH + H+ <=> 3-(2,3-Dihydroxyphenyl)propanoate + H2O + NAD+ (R06786, EC 1.14.13.127). Catalysed by 3-(3-hydroxy-phenyl)propionate hydroxylase: BI380_06055, BI380_24540.
- Phenylpropanoate <=> cis-3-(Carboxy-ethyl)-3,5-cyclo-hexadiene-1,2-diol. Phenylpropanoate + Oxygen + NADH + H+ <=> cis-3-(Carboxy-ethyl)-3,5-cyclo-hexadiene-1,2-diol + NAD+ (R06782, EC 1.14.12.19). Catalysed by 3-phenylpropionate/trans-cinnamate dioxygenase ferredoxin reductase component: BI380_12455.
- 4-Chlorocatechol <=> 3-Chloro-cis,cis-muconate. 4-Chlorocatechol + Oxygen <=> 3-Chloro-cis,cis-muconate (R04258, EC 1.13.11.1). Catalysed by catechol 1,2-dioxygenase: BI380_15315.
- Lactoyl-CoA <=> (S)-Lactate. Lactoyl-CoA + Acetate <=> (S)-Lactate + Acetyl-CoA (R05508, EC 2.8.3.1). Catalysed by propionate CoA-transferase: BI380_07345.
- cis-2-Chloro-4-carboxymethylenebut-2-en-1,4-olide <=> 2-Chloromaleylacetate. cis-2-Chloro-4-carboxymethylenebut-2-en-1,4-olide + H2O <=> 2-Chloromaleylacetate (R05511, EC 3.1.1.45). Catalysed by carboxymethylenebutenolidase: BI380_15700, BI380_23810, BI380_28575.
- trans-4-Carboxymethylenebut-2-en-4-olide <=> 2-Maleylacetate. trans-4-Carboxymethylenebut-2-en-4-olide + H2O <=> 2-Maleylacetate (R06838, EC 3.1.1.45). Catalysed by carboxymethylenebutenolidase: BI380_15700, BI380_23810, BI380_28575.
- Ferulate <=> Feruloyl-CoA. Ferulate + CoA + ATP <=> Feruloyl-CoA + Products of ATP breakdown (R05744, EC 6.2.1.34). Catalysed by trans-feruloyl-CoA synthase: BI380_22335.
- 2,5-Dichloro-carboxymethylenebut-2-en-4-olide <=> 2,5-Dichloro-4-oxohex-2-enedioate. 2,5-Dichloro-carboxymethylenebut-2-en-4-olide + H2O <=> 2,5-Dichloro-4-oxohex-2-enedioate (R06835, EC 3.1.1.45). Catalysed by carboxymethylenebutenolidase: BI380_15700, BI380_23810, BI380_28575.
- 1-Hydroxymethylnaphthalene <=> 1-Naphthaldehyde. 1-Hydroxymethylnaphthalene + NAD+ <=> 1-Naphthaldehyde + NADH + H+ (R06917, EC 1.1.1.1). Catalysed by alcohol dehydrogenase, propanol-preferring: BI380_09110.
- (2-Naphthyl)methanol <=> 2-Naphthaldehyde. (2-Naphthyl)methanol + NAD+ <=> 2-Naphthaldehyde + NADH + H+ (R06927, EC 1.1.1.1). Catalysed by alcohol dehydrogenase, propanol-preferring: BI380_09110.
- 2-Phenylacetamide <=> Phenylacetic acid. 2-Phenylacetamide + H2O <=> Phenylacetic acid + Ammonia (R02540, EC 3.5.1.4). Catalysed by amidase: amiE, BI380_09560, BI380_28645.
- alpha-Oxo-benzeneacetic acid <=> Benzaldehyde. alpha-Oxo-benzeneacetic acid <=> Benzaldehyde + CO2 (R01764, EC 4.1.1.7). Catalysed by benzoylformate decarboxylase: BI380_16645.
- beta-1,2,3,4,5,6-Hexachlorocyclohexane <=> beta-2,3,4,5,6-Pentachlorocyclohexanol. beta-1,2,3,4,5,6-Hexachlorocyclohexane + H2O <=> beta-2,3,4,5,6-Pentachlorocyclohexanol + Hydrochloric acid (R07669, EC 3.8.1.5). Catalysed by haloalkane dehalogenase: BI380_31885.
- beta-2,3,4,5,6-Pentachlorocyclohexanol <=> beta-2,3,5,6-Tetrachloro-1,4-cyclohexanediol. beta-2,3,4,5,6-Pentachlorocyclohexanol + H2O <=> beta-2,3,5,6-Tetrachloro-1,4-cyclohexanediol + Hydrochloric acid (R07670, EC 3.8.1.5). Catalysed by haloalkane dehalogenase: BI380_31885.
- Thiobenzamide <=> Thiobenzamide S-oxide. Thiobenzamide + Oxygen + NADPH + H+ <=> Thiobenzamide S-oxide + NADP+ + H2O (R07836, EC 1.14.13.-). Catalysed by monooxygenase: BI380_08855, BI380_08885.
- Thiobenzamide S-oxide <=> Thiobenzamide S,S-dioxide. Thiobenzamide S-oxide + NADPH + H+ + Oxygen <=> Thiobenzamide S,S-dioxide + NADP+ + H2O (R07837, EC 1.14.13.-). Catalysed by monooxygenase: BI380_08855, BI380_08885.
- Benzamide <=> Benzoate. Benzamide + H2O <=> Benzoate + Ammonia (R05590, EC 3.5.1.4). Catalysed by amidase: amiE, BI380_09560, BI380_28645.
- Trinitrotoluene <=> 4-Hydroxylamino-2,6-dinitrotoluene. Trinitrotoluene + 2 NADPH + 2 H+ <=> 4-Hydroxylamino-2,6-dinitrotoluene + 2 NADP+ + H2O (R08014, EC 1.-.-.-). Catalysed by N-ethylmaleimide reductase: BI380_05440, BI380_21945.
- Trinitrotoluene <=> 4-Hydroxylamino-2,6-dinitrotoluene. Trinitrotoluene + 2 NADH + 2 H+ <=> 4-Hydroxylamino-2,6-dinitrotoluene + 2 NAD+ + H2O (R08017, EC 1.-.-.-). Catalysed by N-ethylmaleimide reductase: BI380_05440, BI380_21945.
- Trinitrotoluene <=> 2-Hydroxylamino-4,6-dinitrotoluene. Trinitrotoluene + 2 NADH + 2 H+ <=> 2-Hydroxylamino-4,6-dinitrotoluene + 2 NAD+ + H2O (R08042, EC 1.-.-.-). Catalysed by N-ethylmaleimide reductase: BI380_05440, BI380_21945.
- 3-Fluorocatechol <=> 2-Fluoro-cis,cis-muconate. 3-Fluorocatechol + Oxygen <=> 2-Fluoro-cis,cis-muconate (R08114, EC 1.13.11.1). Catalysed by catechol 1,2-dioxygenase: BI380_15315.
- 5-Fluoromuconolactone <=> 2-Maleylacetate. 5-Fluoromuconolactone + H2O <=> 2-Maleylacetate + Hydrofluoric acid (R08120, EC 3.1.1.45). Catalysed by carboxymethylenebutenolidase: BI380_15700, BI380_23810, BI380_28575.
- 4-Fluorocatechol <=> 3-Fluoro-cis,cis-muconate. 4-Fluorocatechol + Oxygen <=> 3-Fluoro-cis,cis-muconate (R08115, EC 1.13.11.1). Catalysed by catechol 1,2-dioxygenase: BI380_15315.
- 3-Fluoro-cis,cis-muconate <=> 4-Fluoromuconolactone (R08116, EC 5.5.1.1). Catalysed by muconate cycloisomerase: BI380_15300.
- 4-Fluoromuconolactone <=> 2-Maleylacetate. 4-Fluoromuconolactone + H2O <=> 2-Maleylacetate + Hydrofluoric acid (R08121, EC 3.1.1.45). Catalysed by carboxymethylenebutenolidase: BI380_15700, BI380_23810, BI380_28575.
- L-Fucono-1,5-lactone <=> L-Fuconate. L-Fucono-1,5-lactone + H2O <=> L-Fuconate (R10689, EC 3.1.1.120). Catalysed by L-fucono-1,5-lactonase: BI380_12630.
- L-Fuconate <=> 2-Dehydro-3-deoxy-L-fuconate. L-Fuconate <=> 2-Dehydro-3-deoxy-L-fuconate + H2O (R03688, EC 4.2.1.68). Catalysed by L-fuconate dehydratase: BI380_12635.
- 2-Dehydro-3-deoxy-L-fuconate <=> 2,4-Diketo-3-deoxy-L-fuconate. 2-Dehydro-3-deoxy-L-fuconate + NAD+ <=> 2,4-Diketo-3-deoxy-L-fuconate + NADH + H+ (R10690, EC 1.1.1.434). Catalysed by 2-dehydro-3-deoxy-L-fuconate 4-dehydrogenase: BI380_12645.
- Tetrachlorocatechol <=> Tetrachloro-cis,cis-muconate. Tetrachlorocatechol + Oxygen <=> Tetrachloro-cis,cis-muconate (R09134, EC 1.13.11.1). Catalysed by catechol 1,2-dioxygenase: BI380_15315.
- 2,3,5-Trichlorodienelactone <=> 2,3,5-Trichloromaleylacetate. 2,3,5-Trichlorodienelactone + H2O <=> 2,3,5-Trichloromaleylacetate (R09136, EC 3.1.1.45). Catalysed by carboxymethylenebutenolidase: BI380_15700, BI380_23810, BI380_28575.
- 3-Chloro-2-methyldienelactone <=> 3-Chloro-2-methylmaleylacetate. 3-Chloro-2-methyldienelactone + H2O <=> 3-Chloro-2-methylmaleylacetate (R09220, EC 3.1.1.45). Catalysed by carboxymethylenebutenolidase: BI380_15700, BI380_23810, BI380_28575.
- 2-Chloro-5-methyl-cis-dienelactone <=> 2-Chloro-5-methylmaleylacetate. 2-Chloro-5-methyl-cis-dienelactone + H2O <=> 2-Chloro-5-methylmaleylacetate (R09222, EC 3.1.1.45). Catalysed by carboxymethylenebutenolidase: BI380_15700, BI380_23810, BI380_28575.
- 3-O-Methylgallate <=> 2-Pyrone-4,6-dicarboxylate. 3-O-Methylgallate + Oxygen <=> 2-Pyrone-4,6-dicarboxylate + Methanol (R04280, EC 1.13.11.8). Catalysed by protocatechuate 4,5-dioxygenase, alpha chain: BI380_01390, BI380_05120, BI380_20115; protocatechuate 4,5-dioxygenase, beta chain: BI380_01395, BI380_05115, BI380_20120.
- Gallate <=> (1E)-4-Oxobut-1-ene-1,2,4-tricarboxylate. Gallate + Oxygen <=> (1E)-4-Oxobut-1-ene-1,2,4-tricarboxylate (R09565, EC 1.13.11.8). Catalysed by protocatechuate 4,5-dioxygenase, alpha chain: BI380_01390, BI380_05120, BI380_20115; protocatechuate 4,5-dioxygenase, beta chain: BI380_01395, BI380_05115, BI380_20120.
- 3-O-Methylgallate <=> 4-Carboxy-2-hydroxy-6-methoxy-6-oxohexa-2,4-dienoate. 3-O-Methylgallate + Oxygen <=> 4-Carboxy-2-hydroxy-6-methoxy-6-oxohexa-2,4-dienoate (R09272, EC 1.13.11.8). Catalysed by protocatechuate 4,5-dioxygenase, alpha chain: BI380_01390, BI380_05120, BI380_20115; protocatechuate 4,5-dioxygenase, beta chain: BI380_01395, BI380_05115, BI380_20120.
- 1D-chiro-Inositol <=> 1-Keto-D-chiro-inositol. 1D-chiro-Inositol + NAD+ <=> 1-Keto-D-chiro-inositol + NADH + H+ (R09951, EC 1.1.1.369). Catalysed by myo-inositol 2-dehydrogenase / D-chiro-inositol 1-dehydrogenase: BI380_08660.
- 1-Keto-D-chiro-inositol <=> 2,4,6/3,5-Pentahydroxycyclohexanone (R09952, EC 5.3.99.11). Catalysed by 2-keto-myo-inositol isomerase: BI380_08655.
- Methanesulfonic acid <=> Sulfite. Methanesulfonic acid + Reduced FMN + Oxygen <=> FMN + Sulfite + H2O + Formaldehyde (R10206, EC 1.14.14.34, 1.14.14.5). Catalysed by FMN reductase: BI380_11515, BI380_15790; alkanesulfonate monooxygenase: BI380_00525, BI380_15805.
- 3,24-Dioxocholest-4-en-26-oyl-CoA <=> 3-Oxochol-4-en-24-oyl-CoA. 3,24-Dioxocholest-4-en-26-oyl-CoA + CoA <=> 3-Oxochol-4-en-24-oyl-CoA + Propanoyl-CoA (R13467, EC 2.3.1.16). Catalysed by acetyl-CoA acyltransferase: BI380_13585, BI380_17985, BI380_21255.
- 3,22-Dioxochol-4-en-24-oyl-CoA <=> 3-Oxopregnene-20-carboxyl-CoA. 3,22-Dioxochol-4-en-24-oyl-CoA + CoA <=> 3-Oxopregnene-20-carboxyl-CoA + Acetyl-CoA (R13471, EC 2.3.1.16). Catalysed by acetyl-CoA acyltransferase: BI380_13585, BI380_17985, BI380_21255.
- 3-[(3aS,4S,5R,7aS)-5-Hydroxy-7a-methyl-1-oxooctahydro-1H-inden-4-yl]-3-oxopropanoyl-CoA <=> (3aS,4S,5R,7aS)-5-Hydroxy-7a-methyl-1-oxooctahydro-1H-indene-4-carboxyl-CoA + Acetyl-CoA. 3-[(3aS,4S,5R,7aS)-5-Hydroxy-7a-methyl-1-oxooctahydro-1H-inden-4-yl]-3-oxopropanoyl-CoA + CoA <=> (3aS,4S,5R,7aS)-5-Hydroxy-7a-methyl-1-oxooctahydro-1H-indene-4-carboxyl-CoA + Acetyl-CoA (R13479, EC 2.3.1.16). Catalysed by acetyl-CoA acyltransferase: BI380_13585, BI380_17985, BI380_21255.
- 9-Carboxy-6-methyl-3,7-dioxononanoyl-CoA <=> 7-Carboxy-4-methyl-5-oxoheptanoyl-CoA. 9-Carboxy-6-methyl-3,7-dioxononanoyl-CoA + CoA <=> 7-Carboxy-4-methyl-5-oxoheptanoyl-CoA + Acetyl-CoA (R13483, EC 2.3.1.16). Catalysed by acetyl-CoA acyltransferase: BI380_13585, BI380_17985, BI380_21255.

Other genes on the map
- BI380_05985: ferredoxin, 2Fe-2S type, ISC system [K04755]
- BI380_09895: p-hydroxycinnamoyl CoA hydratase/lyase [K18383; EC 4.1.2.61]

Modules complete in this genome
- Pentose phosphate pathway, non-oxidative phase, fructose-6P => ribose-5P (M00007)
- Assimilatory sulfate reduction, sulfate => H2S (M00176)
- Dissimilatory nitrate reduction, nitrate => ammonia (M00530)
- Nicotinate degradation, nicotinate => fumarate (M00622)
- Phosphate acetyltransferase-acetate kinase pathway, acetyl-CoA => acetate (M00579)
- CAM (Crassulacean acid metabolism), dark (M00168)
- Methylcitrate cycle (M00982)

Related pathways
- Glycolysis / Gluconeogenesis; Citrate cycle (TCA cycle); Pentose phosphate pathway; Fructose and mannose metabolism; Ascorbate and aldarate metabolism; Purine metabolism; Glycine, serine and threonine metabolism; Lysine biosynthesis; Lysine degradation; Tyrosine metabolism; Phenylalanine metabolism; Chlorocyclohexane and chlorobenzene degradation; Benzoate degradation; Fluorobenzoate degradation; Inositol phosphate metabolism; Pyruvate metabolism; Dioxin degradation; Xylene degradation; Toluene degradation; Chloroalkane and chloroalkene degradation; Naphthalene degradation; Aminobenzoate degradation; Glyoxylate and dicarboxylate metabolism; Nitrotoluene degradation; Styrene degradation; Methane metabolism; Carbon fixation by Calvin cycle; Other carbon fixation pathways; Vitamin B6 metabolism; Nicotinate and nicotinamide metabolism; Pinene, camphor and geraniol degradation; Nitrogen metabolism; Sulfur metabolism; Caprolactam degradation
